One subsystem of ecModel (SysBioChalmers/EnzymeConstrained_humanModels), a genome-scale metabolic model of Homo sapiens: 141 reactions and 42 genes.

- H+ + hydroxypyruvate -> CO2 + glycolaldehyde in the mitochondria. HMR_8777, no gene assigned.
- glycolaldehyde + H2O + NAD+ -> pmet_HMR_8778 in the mitochondria. (arm), encoded by ALDH3A2 or ALDH2 or ALDH1B1 or ALDH9A1 or ALDH7A1.
- 7.9365e-05 prot_P51648 [extracellular] + pmet_HMR_8778 [mitochondria] -> glycolate [mitochondria] + 2 H+ [mitochondria] + NADH [mitochondria]. (No1), encoded by ALDH3A2.
- 7.9365e-05 prot_P05091 [extracellular] + pmet_HMR_8778 [mitochondria] -> glycolate [mitochondria] + 2 H+ [mitochondria] + NADH [mitochondria]. (No2), encoded by ALDH2.
- 7.9365e-05 prot_P30837 [extracellular] + pmet_HMR_8778 [mitochondria] -> glycolate [mitochondria] + 2 H+ [mitochondria] + NADH [mitochondria]. (No3), encoded by ALDH1B1.
- 7.9365e-05 prot_P49189 [extracellular] + pmet_HMR_8778 [mitochondria] -> glycolate [mitochondria] + 2 H+ [mitochondria] + NADH [mitochondria]. (No4), encoded by ALDH9A1.
- 7.9365e-05 prot_P49419 [extracellular] + pmet_HMR_8778 [mitochondria] -> glycolate [mitochondria] + 2 H+ [mitochondria] + NADH [mitochondria]. (No5), encoded by ALDH7A1.
- H+ [cytosol] + hydroxypyruvate [cytosol] + NADPH [cytosol] + 4.2735e-06 prot_Q9UBQ7 [extracellular] -> glycerate [cytosol] + NADP+ [cytosol]. (No1), encoded by GRHPR.
- ATP [cytosol] + D-xylulose [cytosol] + 2.5025e-05 prot_P50053 [extracellular] -> ADP [cytosol] + D-xylulose-1-phosphate [cytosol] + H+ [cytosol]. (No1), encoded by KHK.
- D-xylulose-1-phosphate -> pmet_HMR_8773 in the cytosol. (arm), encoded by ALDOC or ALDOA or LOC112694756.
- 4.6529e-06 prot_P09972 [extracellular] + pmet_HMR_8773 [cytosol] -> DHAP [cytosol] + glycolaldehyde [cytosol]. (No1), encoded by ALDOC.
- DHAP + glycolaldehyde -> pmet_HMR_8773_REV in the cytosol. (reversible) (arm), encoded by ALDOC or ALDOA or LOC112694756.
- 4.6529e-06 prot_P09972 [extracellular] + pmet_HMR_8773_REV [cytosol] -> D-xylulose-1-phosphate [cytosol]. (reversible) (No1), encoded by ALDOC.
- 4.6529e-06 prot_P04075 [extracellular] + pmet_HMR_8773_REV [cytosol] -> D-xylulose-1-phosphate [cytosol]. (reversible) (No2), encoded by ALDOA.
- glycolaldehyde + H2O + NAD+ -> pmet_HMR_8775 in the cytosol. (arm), encoded by ALDH3B1 or ALDH3A2 or ALDH9A1 or ALDH7A1 or ALDH1A3.
- 6.132e-06 prot_P43353 [extracellular] + pmet_HMR_8775 [cytosol] -> glycolate [cytosol] + 2 H+ [cytosol] + NADH [cytosol]. (No1), encoded by ALDH3B1.
- 7.9365e-05 prot_P51648 [extracellular] + pmet_HMR_8775 [cytosol] -> glycolate [cytosol] + 2 H+ [cytosol] + NADH [cytosol]. (No2), encoded by ALDH3A2.
- 7.9365e-05 prot_P49189 [extracellular] + pmet_HMR_8775 [cytosol] -> glycolate [cytosol] + 2 H+ [cytosol] + NADH [cytosol]. (No3), encoded by ALDH9A1.
- 7.9365e-05 prot_P49419 [extracellular] + pmet_HMR_8775 [cytosol] -> glycolate [cytosol] + 2 H+ [cytosol] + NADH [cytosol]. (No4), encoded by ALDH7A1.
- 6.132e-06 prot_P47895 [extracellular] + pmet_HMR_8775 [cytosol] -> glycolate [cytosol] + 2 H+ [cytosol] + NADH [cytosol]. (No5), encoded by ALDH1A3.
- 4.6529e-06 prot_P04075 [extracellular] + pmet_HMR_8773 [cytosol] -> DHAP [cytosol] + glycolaldehyde [cytosol]. (No2), encoded by ALDOA.
- glyoxalate [mitochondria] + H+ [mitochondria] + NADPH [mitochondria] + 3.3029e-06 prot_Q9UBQ7 [extracellular] -> glycolate [mitochondria] + NADP+ [mitochondria]. (No1), encoded by GRHPR.
- glyoxalate + H2O + NAD+ -> pmet_HMR_8780 in the cytosol. (arm), encoded by LDHB or UEVLD or LDHD.
- 4.6296e-06 prot_P07195 [extracellular] + pmet_HMR_8780 [cytosol] -> 2 H+ [cytosol] + NADH [cytosol] + oxalate [cytosol]. (No1), encoded by LDHB.
- 4.6296e-06 prot_Q8IX04 [extracellular] + pmet_HMR_8780 [cytosol] -> 2 H+ [cytosol] + NADH [cytosol] + oxalate [cytosol]. (No2), encoded by UEVLD.
- 1.8519e-07 prot_Q86WU2 [extracellular] + pmet_HMR_8780 [cytosol] -> 2 H+ [cytosol] + NADH [cytosol] + oxalate [cytosol]. (No3), encoded by LDHD.
- H+ [cytosol] + hydroxypyruvate [cytosol] + NADH [cytosol] + 4.2735e-06 prot_Q9UBQ7 [extracellular] -> glycerate [cytosol] + NAD+ [cytosol]. (No1), encoded by GRHPR.
- 3 H+ + 2 hydroxypyruvate + NADH -> pmet_HPYRR2x in the cytosol. Hydroxypyruvate Reductase (NADH) (arm), encoded by (LDHB and LDHA) or LDHB or LDHA or LDHD.
- 1.0415e-06 prot_P07195 [extracellular] + 1.0415e-06 prot_P00338 [extracellular] + pmet_HPYRR2x [cytosol] -> NAD+ [cytosol] + 2 (S)-Glycerate [cytosol]. Hydroxypyruvate Reductase (NADH) (No1), encoded by LDHB and LDHA.
- 1.0415e-06 prot_P07195 [extracellular] + pmet_HPYRR2x [cytosol] -> NAD+ [cytosol] + 2 (S)-Glycerate [cytosol]. Hydroxypyruvate Reductase (NADH) (No2), encoded by LDHB.
- 1.0415e-06 prot_P00338 [extracellular] + pmet_HPYRR2x [cytosol] -> NAD+ [cytosol] + 2 (S)-Glycerate [cytosol]. Hydroxypyruvate Reductase (NADH) (No3), encoded by LDHA.
- 1.8519e-07 prot_Q86WU2 [extracellular] + pmet_HPYRR2x [cytosol] -> NAD+ [cytosol] + 2 (S)-Glycerate [cytosol]. Hydroxypyruvate Reductase (NADH) (No4), encoded by LDHD.
- isocitrate + NADP+ -> pmet_HMR_0710 in the cytosol. (arm), encoded by IDH1 or IDH2.
- pmet_HMR_0710 [cytosol] + 4.7646e-06 prot_O75874 [extracellular] -> AKG [cytosol] + CO2 [cytosol] + NADPH [cytosol]. (No1), encoded by IDH1.
- pmet_HMR_0710 [cytosol] + 4.7646e-06 prot_P48735 [extracellular] -> AKG [cytosol] + CO2 [cytosol] + NADPH [cytosol]. (No2), encoded by IDH2.
- acetoacetate [mitochondria] + succinyl-CoA [mitochondria] + 2.8258e-06 prot_P55809 [extracellular] -> acetoacetyl-CoA [mitochondria] + succinate [mitochondria]. (No1), encoded by OXCT1.
- CoA + GTP + succinate -> pmet_HMR_4147 in the mitochondria. (arm), encoded by (SUCLG1 and SUCLG2) or (SUCLA2 and SUCLG1).
- 1.6947e-05 prot_P53597 [extracellular] + 1.6947e-05 prot_Q96I99 [extracellular] + pmet_HMR_4147 [mitochondria] -> GDP [mitochondria] + Pi [mitochondria] + succinyl-CoA [mitochondria]. (No1), encoded by SUCLG1 and SUCLG2.
- ADP + Pi + succinyl-CoA -> pmet_HMR_4152 in the mitochondria. (arm), encoded by (SUCLG1 and SUCLG2) or (SUCLA2 and SUCLG1).
- 1.6947e-05 prot_P53597 [extracellular] + 1.6947e-05 prot_Q96I99 [extracellular] + pmet_HMR_4152 [mitochondria] -> ATP [mitochondria] + CoA [mitochondria] + succinate [mitochondria]. (No1), encoded by SUCLG1 and SUCLG2.
- ATP + CoA + succinate -> pmet_HMR_4152_REV in the mitochondria. (reversible) (arm), encoded by (SUCLG1 and SUCLG2) or (SUCLA2 and SUCLG1).
- 1.6947e-05 prot_P53597 [extracellular] + 1.6947e-05 prot_Q96I99 [extracellular] + pmet_HMR_4152_REV [mitochondria] -> ADP [mitochondria] + Pi [mitochondria] + succinyl-CoA [mitochondria]. (reversible) (No1), encoded by SUCLG1 and SUCLG2.
- GDP + Pi + succinyl-CoA -> pmet_HMR_4147_REV in the mitochondria. (reversible) (arm), encoded by (SUCLG1 and SUCLG2) or (SUCLA2 and SUCLG1).
- 1.6947e-05 prot_P53597 [extracellular] + 1.6947e-05 prot_Q96I99 [extracellular] + pmet_HMR_4147_REV [mitochondria] -> CoA [mitochondria] + GTP [mitochondria] + succinate [mitochondria]. (reversible) (No1), encoded by SUCLG1 and SUCLG2.
- succinate [mitochondria] + ubiquinone [mitochondria] + 1.6633e-06 prot_O14521 [extracellular] + 1.6633e-06 prot_P21912 [extracellular] + 1.6633e-06 prot_P31040 [extracellular] + 1.6633e-06 prot_Q99643 [extracellular] -> fumarate [mitochondria] + ubiquinol [mitochondria]. (reversible) (No1), encoded by SDHA and SDHB and SDHC and SDHD.
- fumarate [mitochondria] + H2O [mitochondria] + 1.3603e-06 prot_P07954 [extracellular] -> malate [mitochondria]. (No1), encoded by FH.
- malate [mitochondria] + NAD+ [mitochondria] + 1.1111e-06 prot_P40926 [extracellular] -> H+ [mitochondria] + NADH [mitochondria] + OAA [mitochondria]. (reversible) (No1), encoded by MDH2.
- H+ [mitochondria] + NADH [mitochondria] + OAA [mitochondria] + 3.5251e-08 prot_P40926 [extracellular] -> malate [mitochondria] + NAD+ [mitochondria]. (No1), encoded by MDH2.
- malate [mitochondria] + 5.144e-07 prot_P07954 [extracellular] -> fumarate [mitochondria] + H2O [mitochondria]. (reversible) (No1), encoded by FH.
- fumarate [mitochondria] + ubiquinol [mitochondria] + 3.4897e-06 prot_O14521 [extracellular] + 3.4897e-06 prot_P21912 [extracellular] + 3.4897e-06 prot_P31040 [extracellular] + 3.4897e-06 prot_Q99643 [extracellular] -> succinate [mitochondria] + ubiquinone [mitochondria]. (No1), encoded by SDHA and SDHB and SDHC and SDHD.
- FAD [mitochondria] + succinate [mitochondria] + 1.6633e-06 prot_O14521 [extracellular] + 1.6633e-06 prot_P21912 [extracellular] + 1.6633e-06 prot_P31040 [extracellular] + 1.6633e-06 prot_Q99643 [extracellular] -> FADH2 [mitochondria] + fumarate [mitochondria]. (reversible) (No1), encoded by SDHA and SDHB and SDHC and SDHD.
- FADH2 [mitochondria] + fumarate [mitochondria] + 3.4897e-06 prot_O14521 [extracellular] + 3.4897e-06 prot_P21912 [extracellular] + 3.4897e-06 prot_P31040 [extracellular] + 3.4897e-06 prot_Q99643 [extracellular] -> FAD [mitochondria] + succinate [mitochondria]. (No1), encoded by SDHA and SDHB and SDHC and SDHD.
- acetyl-CoA [mitochondria] + H2O [mitochondria] + OAA [mitochondria] + 1.6633e-06 prot_O75390 [extracellular] -> citrate [mitochondria] + CoA [mitochondria] + H+ [mitochondria]. (reversible) (No1), encoded by CS.
- citrate [mitochondria] + CoA [mitochondria] + H+ [mitochondria] + 1.6633e-06 prot_O75390 [extracellular] -> acetyl-CoA [mitochondria] + H2O [mitochondria] + OAA [mitochondria]. (No1), encoded by CS.
- citrate -> pmet_HMR_4456 in the mitochondria. (arm), encoded by ACO2 or ACO1.
- pmet_HMR_4456 [mitochondria] + 5.2411e-05 prot_Q99798 [extracellular] -> isocitrate [mitochondria]. (No1), encoded by ACO2.
- isocitrate + NAD+ -> pmet_HMR_3957 in the mitochondria. (arm), encoded by IDH3G or IDH3B or IDH3A.
- pmet_HMR_3957 [mitochondria] + 9.2593e-06 prot_P51553 [extracellular] -> AKG [mitochondria] + CO2 [mitochondria] + NADH [mitochondria]. (No1), encoded by IDH3G.
- AKG + H+ + thiamin-PP -> pmet_HMR_4209 in the mitochondria. (arm), encoded by OGDH or DHTKD1.
- 0.00020281 prot_Q02218 [extracellular] + pmet_HMR_4209 [mitochondria] -> 3-carboxy-1-hydroxypropyl-ThPP [mitochondria] + CO2 [mitochondria]. (No1), encoded by OGDH.
- 3-carboxy-1-hydroxypropyl-ThPP + lipoamide -> pmet_HMR_6413 in the mitochondria. (arm), encoded by OGDH or DHTKD1.
- 0.00020281 prot_Q02218 [extracellular] + pmet_HMR_6413 [mitochondria] -> S-succinyldihydrolipoamide [mitochondria] + thiamin-PP [mitochondria]. (No1), encoded by OGDH.
- CoA [mitochondria] + S-succinyldihydrolipoamide [mitochondria] + 9.4162e-06 prot_P36957 [extracellular] -> dihydrolipoamide [mitochondria] + succinyl-CoA [mitochondria]. (No1), encoded by DLST.
- dihydrolipoamide [mitochondria] + succinyl-CoA [mitochondria] + 0.00042215 prot_P36957 [extracellular] -> CoA [mitochondria] + S-succinyldihydrolipoamide [mitochondria]. (reversible) (No1), encoded by DLST.
- 0.00020281 prot_Q96HY7 [extracellular] + pmet_HMR_6413 [mitochondria] -> S-succinyldihydrolipoamide [mitochondria] + thiamin-PP [mitochondria]. (No2), encoded by DHTKD1.
- 0.00020281 prot_Q96HY7 [extracellular] + pmet_HMR_4209 [mitochondria] -> 3-carboxy-1-hydroxypropyl-ThPP [mitochondria] + CO2 [mitochondria]. (No2), encoded by DHTKD1.
- AKG [mitochondria] + CoA [mitochondria] + NAD+ [mitochondria] + 4.8393e-07 prot_P09622 [extracellular] + 4.8393e-07 prot_P36957 [extracellular] + 4.8393e-07 prot_Q02218 [extracellular] -> CO2 [mitochondria] + NADH [mitochondria] + succinyl-CoA [mitochondria]. (No1), encoded by DLD and DLST and OGDH.
- AKG + H+ + lipoamide -> pmet_HMR_6411 in the mitochondria. (arm), encoded by OGDH or DHTKD1.
- 0.00020281 prot_Q02218 [extracellular] + pmet_HMR_6411 [mitochondria] -> CO2 [mitochondria] + S-succinyldihydrolipoamide [mitochondria]. (No1), encoded by OGDH.
- 0.00020281 prot_Q96HY7 [extracellular] + pmet_HMR_6411 [mitochondria] -> CO2 [mitochondria] + S-succinyldihydrolipoamide [mitochondria]. (No2), encoded by DHTKD1.
- pmet_HMR_3957 [mitochondria] + 9.2593e-06 prot_O43837 [extracellular] -> AKG [mitochondria] + CO2 [mitochondria] + NADH [mitochondria]. (No2), encoded by IDH3B.
- pmet_HMR_3957 [mitochondria] + 9.2593e-06 prot_P50213 [extracellular] -> AKG [mitochondria] + CO2 [mitochondria] + NADH [mitochondria]. (No3), encoded by IDH3A.
- isocitrate + NADP+ -> pmet_HMR_3958 in the mitochondria. (arm), encoded by IDH1 or IDH2.
- 4.7646e-06 prot_O75874 [extracellular] + pmet_HMR_3958 [mitochondria] -> AKG [mitochondria] + CO2 [mitochondria] + NADPH [mitochondria]. (No1), encoded by IDH1.
- 4.7646e-06 prot_P48735 [extracellular] + pmet_HMR_3958 [mitochondria] -> AKG [mitochondria] + CO2 [mitochondria] + NADPH [mitochondria]. (No2), encoded by IDH2.
- isocitrate -> pmet_HMR_4456_REV in the mitochondria. (reversible) (arm), encoded by ACO2 or ACO1.
- 0.00025253 prot_Q99798 [extracellular] + pmet_HMR_4456_REV [mitochondria] -> citrate [mitochondria]. (reversible) (No1), encoded by ACO2.
- citrate [mitochondria] + 1.7253e-06 prot_Q8N0X4 [extracellular] -> acetate [mitochondria] + OAA [mitochondria]. (No1), encoded by CLYBL.
- citrate -> pmet_HMR_4458_REV in the mitochondria. (reversible) (arm), encoded by ACO2 or ACO1.
- 5.2411e-05 prot_Q99798 [extracellular] + pmet_HMR_4458_REV [mitochondria] -> cis-aconitate [mitochondria] + H2O [mitochondria]. (reversible) (No1), encoded by ACO2.
- cis-aconitate + H2O -> pmet_HMR_4458 in the mitochondria. (arm), encoded by ACO2 or ACO1.
- 8.4175e-05 prot_Q99798 [extracellular] + pmet_HMR_4458 [mitochondria] -> citrate [mitochondria]. (No1), encoded by ACO2.
- 8.4175e-05 prot_P21399 [extracellular] + pmet_HMR_4458 [mitochondria] -> citrate [mitochondria]. (No2), encoded by ACO1.
- cis-aconitate + H2O -> pmet_HMR_4589 in the mitochondria. (arm), encoded by ACO2 or ACO1.
- 8.4175e-05 prot_Q99798 [extracellular] + pmet_HMR_4589 [mitochondria] -> isocitrate [mitochondria]. (No1), encoded by ACO2.
- isocitrate + NADP+ -> pmet_HMR_4586_REV in the mitochondria. (reversible) (arm), encoded by IDH1 or IDH2.
- 4.7646e-06 prot_O75874 [extracellular] + pmet_HMR_4586_REV [mitochondria] -> H+ [mitochondria] + NADPH [mitochondria] + oxalosuccinate [mitochondria]. (reversible) (No1), encoded by IDH1.
- H+ + oxalosuccinate -> pmet_HMR_4112 in the mitochondria. (arm), encoded by IDH1 or IDH2.
- 4.7646e-06 prot_O75874 [extracellular] + pmet_HMR_4112 [mitochondria] -> AKG [mitochondria] + CO2 [mitochondria]. (No1), encoded by IDH1.
- 4.7646e-06 prot_P48735 [extracellular] + pmet_HMR_4112 [mitochondria] -> AKG [mitochondria] + CO2 [mitochondria]. (No2), encoded by IDH2.
- H+ + NADPH + oxalosuccinate -> pmet_HMR_4586 in the mitochondria. (arm), encoded by IDH1 or IDH2.
- 4.7646e-06 prot_O75874 [extracellular] + pmet_HMR_4586 [mitochondria] -> isocitrate [mitochondria] + NADP+ [mitochondria]. (No1), encoded by IDH1.
- isocitrate + NAD+ -> pmet_HMR_4588_REV in the mitochondria. (reversible) (arm), encoded by IDH1 or IDH2.
- 4.7646e-06 prot_O75874 [extracellular] + pmet_HMR_4588_REV [mitochondria] -> H+ [mitochondria] + NADH [mitochondria] + oxalosuccinate [mitochondria]. (reversible) (No1), encoded by IDH1.
- H+ + NADH + oxalosuccinate -> pmet_HMR_4588 in the mitochondria. (arm), encoded by IDH1 or IDH2.
- 4.7646e-06 prot_O75874 [extracellular] + pmet_HMR_4588 [mitochondria] -> isocitrate [mitochondria] + NAD+ [mitochondria]. (No1), encoded by IDH1.
- isocitrate -> pmet_HMR_4589_REV in the mitochondria. (reversible) (arm), encoded by ACO2 or ACO1.
- 0.00025253 prot_Q99798 [extracellular] + pmet_HMR_4589_REV [mitochondria] -> cis-aconitate [mitochondria] + H2O [mitochondria]. (reversible) (No1), encoded by ACO2.
- 0.00025253 prot_P21399 [extracellular] + pmet_HMR_4589_REV [mitochondria] -> cis-aconitate [mitochondria] + H2O [mitochondria]. (reversible) (No2), encoded by ACO1.
- 4.7646e-06 prot_P48735 [extracellular] + pmet_HMR_4588 [mitochondria] -> isocitrate [mitochondria] + NAD+ [mitochondria]. (No2), encoded by IDH2.
- 4.7646e-06 prot_P48735 [extracellular] + pmet_HMR_4588_REV [mitochondria] -> H+ [mitochondria] + NADH [mitochondria] + oxalosuccinate [mitochondria]. (reversible) (No2), encoded by IDH2.
- 4.7646e-06 prot_P48735 [extracellular] + pmet_HMR_4586 [mitochondria] -> isocitrate [mitochondria] + NADP+ [mitochondria]. (No2), encoded by IDH2.
- 4.7646e-06 prot_P48735 [extracellular] + pmet_HMR_4586_REV [mitochondria] -> H+ [mitochondria] + NADPH [mitochondria] + oxalosuccinate [mitochondria]. (reversible) (No2), encoded by IDH2.
- 8.4175e-05 prot_P21399 [extracellular] + pmet_HMR_4589 [mitochondria] -> isocitrate [mitochondria]. (No2), encoded by ACO1.
- 5.2411e-05 prot_P21399 [extracellular] + pmet_HMR_4458_REV [mitochondria] -> cis-aconitate [mitochondria] + H2O [mitochondria]. (reversible) (No2), encoded by ACO1.
- 0.00025253 prot_P21399 [extracellular] + pmet_HMR_4456_REV [mitochondria] -> citrate [mitochondria]. (reversible) (No2), encoded by ACO1.
- 5.2411e-05 prot_P21399 [extracellular] + pmet_HMR_4456 [mitochondria] -> isocitrate [mitochondria]. (No2), encoded by ACO1.
- 1.382e-06 prot_P53597 [extracellular] + 1.382e-06 prot_Q9P2R7 [extracellular] + pmet_HMR_4147_REV [mitochondria] -> CoA [mitochondria] + GTP [mitochondria] + succinate [mitochondria]. (reversible) (No2), encoded by SUCLA2 and SUCLG1.
- 3.9179e-06 prot_P53597 [extracellular] + 3.9179e-06 prot_Q9P2R7 [extracellular] + pmet_HMR_4152_REV [mitochondria] -> ADP [mitochondria] + Pi [mitochondria] + succinyl-CoA [mitochondria]. (reversible) (No2), encoded by SUCLA2 and SUCLG1.
- 1.382e-06 prot_P53597 [extracellular] + 1.382e-06 prot_Q9P2R7 [extracellular] + pmet_HMR_4152 [mitochondria] -> ATP [mitochondria] + CoA [mitochondria] + succinate [mitochondria]. (No2), encoded by SUCLA2 and SUCLG1.
- 3.9179e-06 prot_P53597 [extracellular] + 3.9179e-06 prot_Q9P2R7 [extracellular] + pmet_HMR_4147 [mitochondria] -> GDP [mitochondria] + Pi [mitochondria] + succinyl-CoA [mitochondria]. (No2), encoded by SUCLA2 and SUCLG1.
- H+ + oxalosuccinate -> pmet_HMR_4111 in the cytosol. (arm), encoded by IDH1 or IDH2.
- 4.7646e-06 prot_O75874 [extracellular] + pmet_HMR_4111 [cytosol] -> AKG [cytosol] + CO2 [cytosol]. (No1), encoded by IDH1.
- 4.7646e-06 prot_P48735 [extracellular] + pmet_HMR_4111 [cytosol] -> AKG [cytosol] + CO2 [cytosol]. (No2), encoded by IDH2.
- H+ + oxalosuccinate -> pmet_HMR_4113 in the peroxisome. (arm), encoded by IDH1 or IDH2.
- 4.7646e-06 prot_O75874 [extracellular] + pmet_HMR_4113 [peroxisome] -> AKG [peroxisome] + CO2 [peroxisome]. (No1), encoded by IDH1.
- 4.7646e-06 prot_P48735 [extracellular] + pmet_HMR_4113 [peroxisome] -> AKG [peroxisome] + CO2 [peroxisome]. (No2), encoded by IDH2.
- H+ [cytosol] + NADH [cytosol] + OAA [cytosol] + 3.5251e-08 prot_P40925 [extracellular] -> malate [cytosol] + NAD+ [cytosol]. (No1), encoded by MDH1.
- malate [cytosol] + NAD+ [cytosol] + 1.1111e-06 prot_P40925 [extracellular] -> H+ [cytosol] + NADH [cytosol] + OAA [cytosol]. (reversible) (No1), encoded by MDH1.
- malate [cytosol] + 5.144e-07 prot_P07954 [extracellular] -> fumarate [cytosol] + H2O [cytosol]. (reversible) (No1), encoded by FH.
- fumarate [cytosol] + H2O [cytosol] + 1.3603e-06 prot_P07954 [extracellular] -> malate [cytosol]. (No1), encoded by FH.
- ATP [cytosol] + citrate [cytosol] + CoA [cytosol] + 1.7361e-05 prot_P53396 [extracellular] -> acetyl-CoA [cytosol] + ADP [cytosol] + OAA [cytosol] + Pi [cytosol]. (No1), encoded by ACLY.
- citrate -> pmet_HMR_4454 in the cytosol. (arm), encoded by ACO1 or IREB2.
- pmet_HMR_4454 [cytosol] + 5.2411e-05 prot_P21399 [extracellular] -> isocitrate [cytosol]. (No1), encoded by ACO1.
- isocitrate -> pmet_HMR_4454_REV in the cytosol. (reversible) (arm), encoded by ACO1 or IREB2.
- 0.00025253 prot_P21399 [extracellular] + pmet_HMR_4454_REV [cytosol] -> citrate [cytosol]. (reversible) (No1), encoded by ACO1.
- citrate [cytosol] + 1.7253e-06 prot_Q8N0X4 [extracellular] -> acetate [cytosol] + OAA [cytosol]. Citrate Lyase (No1), encoded by CLYBL.
- 0.00025253 prot_P48200 [extracellular] + pmet_HMR_4454_REV [cytosol] -> citrate [cytosol]. (reversible) (No2), encoded by IREB2.
- isocitrate + NADP+ -> pmet_HMR_4585_REV in the cytosol. (reversible) (arm), encoded by IDH1 or IDH2.
- 4.7646e-06 prot_O75874 [extracellular] + pmet_HMR_4585_REV [cytosol] -> H+ [cytosol] + NADPH [cytosol] + oxalosuccinate [cytosol]. (reversible) (No1), encoded by IDH1.
- H+ + NADPH + oxalosuccinate -> pmet_HMR_4585 in the cytosol. (arm), encoded by IDH1 or IDH2.
- 4.7646e-06 prot_O75874 [extracellular] + pmet_HMR_4585 [cytosol] -> isocitrate [cytosol] + NADP+ [cytosol]. (No1), encoded by IDH1.
- 4.7646e-06 prot_P48735 [extracellular] + pmet_HMR_4585 [cytosol] -> isocitrate [cytosol] + NADP+ [cytosol]. (No2), encoded by IDH2.
- 4.7646e-06 prot_P48735 [extracellular] + pmet_HMR_4585_REV [cytosol] -> H+ [cytosol] + NADPH [cytosol] + oxalosuccinate [cytosol]. (reversible) (No2), encoded by IDH2.
- pmet_HMR_4454 [cytosol] + 5.2411e-05 prot_P48200 [extracellular] -> isocitrate [cytosol]. (No2), encoded by IREB2.
- H+ + NADPH + oxalosuccinate -> pmet_HMR_4587 in the peroxisome. (arm), encoded by IDH1 or IDH2.
- 4.7646e-06 prot_O75874 [extracellular] + pmet_HMR_4587 [peroxisome] -> isocitrate [peroxisome] + NADP+ [peroxisome]. (No1), encoded by IDH1.
- isocitrate + NADP+ -> pmet_HMR_4587_REV in the peroxisome. (reversible) (arm), encoded by IDH1 or IDH2.
- 4.7646e-06 prot_O75874 [extracellular] + pmet_HMR_4587_REV [peroxisome] -> H+ [peroxisome] + NADPH [peroxisome] + oxalosuccinate [peroxisome]. (reversible) (No1), encoded by IDH1.
- 4.7646e-06 prot_P48735 [extracellular] + pmet_HMR_4587_REV [peroxisome] -> H+ [peroxisome] + NADPH [peroxisome] + oxalosuccinate [peroxisome]. (reversible) (No2), encoded by IDH2.
- 4.7646e-06 prot_P48735 [extracellular] + pmet_HMR_4587 [peroxisome] -> isocitrate [peroxisome] + NADP+ [peroxisome]. (No2), encoded by IDH2.

Subsystem: Tricarboxylic acid cycle and glyoxylate/dicarboxylate metabolism